# Peroxisome - Streptomyces sp. CMC78
KEGG pathway stcm04146
Organism: Streptomyces sp. CMC78 (Prokaryotes > Bacteria > Actinomycetota > Streptomyces)
Genes are placed on KEGG's reference pathway by orthology. The organism may not use every step.
Only part of this genome's gene assignments is listed here.
Class: Cellular Processes > Transport and catabolism

Genes:
  SCMC78_68180: acyl-CoA dehydrogenase [K00232; EC 1.3.3.6]
  SCMC78_49150: hydroxymethylglutaryl-CoA lyase [K01640; EC 4.1.3.4]
  SCMC78_08430: AMP-dependent synthetase/ligase [K01897; EC 6.2.1.3]
  SCMC78_51730: long-chain fatty acid--CoA ligase [K01897; EC 6.2.1.3]
  SCMC78_51780: long-chain fatty acid--CoA ligase [K01897; EC 6.2.1.3]
  SCMC78_56280: AMP-dependent synthetase/ligase [K01897; EC 6.2.1.3]
  SCMC78_61010: hypothetical protein [K01897; EC 6.2.1.3]
  nudC (SCMC78_21570): NAD+ diphosphatase [K03426; EC 3.6.1.22]
  SCMC78_50870: superoxide dismutase [K04564; EC 1.15.1.1]
